BiGGr 562_19193: Tyrosine, Tryptophan, and Phenylalanine Metabolism
Organism: Escherichia coli (genome 562.19193)
24 reactions and 24 genes.
The model file names no subsystems; reactions are grouped by the subsystem or pathway that their identifiers have in BiGG, VMH, KEGG or MetaCyc, so a group may be only a fragment of its pathway.

reaction | equation | compartment | EC | gene rule | PMID
DDPA: 3-deoxy-D-arabino-heptulosonate 7-phosphate synthetase | D-erythrose 4-phosphate(2-) + H2O + phosphonatoenolpyruvate → 7-phospho-2-dehydro-3-deoxy-D-arabino-heptonate + phosphate | cytosol | 2.5.1.54 | JJELMMLE_02852 or JJELMMLE_00803 or JJELMMLE_01813 | -
DHQS: 3-dehydroquinate synthase | 7-phospho-2-dehydro-3-deoxy-D-arabino-heptonate → 3-dehydroquinate + phosphate | cytosol | 4.2.3.4 | JJELMMLE_03741 | -
DHQTi: 3-dehydroquinate dehydratase, irreversible | 3-dehydroquinate → 3-dehydroshikimate + H2O | cytosol | 4.2.1.10 | JJELMMLE_01802 | -
SHK3Dr: shikimate dehydrogenase | 3-dehydroshikimate + hydron + NADPH(4-) ⇌ NADP(3-) + shikimate | cytosol | 1.1.1.25, 1.1.1.282 | JJELMMLE_03645 or JJELMMLE_01801 | -
QUINDHyi: Quinate dehydrogenase (NADP) | NADP(3-) + (-)-quinic acid → 3-dehydroquinate + 2 hydron + NADPH(4-) | cytosol | - | JJELMMLE_01801 | -
IGPS: indole-3-glycerol-phosphate synthase | 1-(2-carboxylatophenylamino)-1-deoxy-D-ribulose 5-phosphate(3-) + hydron → (1S,2R)-1-C-(indol-3-yl)glycerol 3-phosphate(2-) + CO2 + H2O | cytosol | 4.1.1.48 | JJELMMLE_01351 | -
TRPS3: tryptophan synthase (indoleglycerol phosphate) | (1S,2R)-1-C-(indol-3-yl)glycerol 3-phosphate(2-) → glyceraldehyde 3-phosphate(2-) + 3H-indole | cytosol | 4.1.2.8, 4.2.1.20 | JJELMMLE_01349 and JJELMMLE_01350 | -
TRPAS2: Tryptophanase (L-tryptophan) | H2O + L-tryptophan zwitterion ⇌ 3H-indole + ammonium + pyruvate | cytosol | 4.1.99.1 | JJELMMLE_04084 | -
TRPS2: tryptophan synthase (indole) | 3H-indole + L-serine → H2O + L-tryptophan zwitterion | cytosol | 4.2.1.122, 4.2.1.20 | JJELMMLE_01349 and JJELMMLE_01350 | -
TRPS1: tryptophan synthase (indoleglycerol phosphate) | (1S,2R)-1-C-(indol-3-yl)glycerol 3-phosphate(2-) + L-serine → glyceraldehyde 3-phosphate(2-) + H2O + L-tryptophan zwitterion | cytosol | 4.2.1.20 | JJELMMLE_01349 and JJELMMLE_01350 | -
PPNDH: prephenate dehydratase | hydron + prephenate(2-) → CO2 + H2O + keto-phenylpyruvate | cytosol | 4.2.1.51, 4.2.1.91 | JJELMMLE_02850 | -
PHETA1: phenylalanine transaminase | 2-oxoglutarate(2-) + L-phenylalanine zwitterion ⇌ L-glutamate(1-) + keto-phenylpyruvate | cytosol | 2.6.1.1, 2.6.1.5, 2.6.1.57 | JJELMMLE_04449 or JJELMMLE_00987 or JJELMMLE_04148 | -
TYRTA: tyrosine transaminase | 2-oxoglutarate(2-) + L-tyrosine ⇌ 3-(4-hydroxyphenyl)pyruvate + L-glutamate(1-) | cytosol | 2.6.1.1, 2.6.1.5, 2.6.1.57 | JJELMMLE_04449 or JJELMMLE_00987 or JJELMMLE_04148 | -
SHKK: shikimate kinase | ATP(4-) + shikimate → ADP(3-) + hydron + 3-phosphonatoshikimate(3-) | cytosol | 2.7.1.71 | JJELMMLE_03742 or JJELMMLE_00392 | -
PSCVT: 3-phosphoshikimate 1-carboxyvinyltransferase | phosphonatoenolpyruvate + 3-phosphonatoshikimate(3-) ⇌ 5-O-(1-carboxylatovinyl)-3-phosphonatoshikimate + phosphate | cytosol | 2.5.1.19 | JJELMMLE_00966 | -
CHORS: chorismate synthase | 5-O-(1-carboxylatovinyl)-3-phosphonatoshikimate → chorismate(2-) + phosphate | cytosol | 4.2.3.5 | JJELMMLE_02476 | -
ANS: anthranilate synthase | chorismate(2-) + L-glutamine → anthranilate + L-glutamate(1-) + hydron + pyruvate | cytosol | 4.1.3.27 | JJELMMLE_01352 and JJELMMLE_01353 | -
ANPRT: anthranilate phosphoribosyltransferase | anthranilate + 5-O-phosphonato-alpha-D-ribofuranosyl diphosphate(5-) → diphosphate(3-) + N-(5-phosphonato-beta-D-ribosyl)anthranilate | cytosol | 2.4.2.18 | JJELMMLE_01352 | -
PRAIi: phosphoribosylanthranilate isomerase (irreversible) | N-(5-phosphonato-beta-D-ribosyl)anthranilate → 1-(2-carboxylatophenylamino)-1-deoxy-D-ribulose 5-phosphate(3-) | cytosol | 5.3.1.24 | JJELMMLE_01351 | -
ACANTHAT: acetyl-CoA:anthranilate acetyltransferase | acetyl-CoA(4-) + anthranilate → N-acetylanthranilate + coenzyme A(4-) | cytosol | - | JJELMMLE_01537 | -
CHORM: chorismate mutase | chorismate(2-) → prephenate(2-) | cytosol | 5.4.99.5 | JJELMMLE_02850 or JJELMMLE_02851 | -
PPND: prephenate dehydrogenase | NAD(1-) + prephenate(2-) → 3-(4-hydroxyphenyl)pyruvate + CO2 + NADH(2-) | cytosol | 1.3.1.12 | JJELMMLE_02851 | -
TYRPpp: phospho-L-tyrosine phosphatase (periplasmic) | H2O + O(4)-phosphonatotyrosine(2-) → phosphate + L-tyrosine | periplasm | - | JJELMMLE_04451 | -
QUINDH: Quinate dehydrogenase | NAD(1-) + (-)-quinic acid → 3-dehydroquinate + 2 hydron + NADH(2-) | cytosol | 1.1.1.24, 1.1.1.282 | JJELMMLE_01801 | -